One subsystem of Shewanella_oneidensis_MR-1_SEED_model (cdanielmachado/carveme_paper), a genome-scale metabolic model of Shewanella oneidensis: 18 reactions and 22 genes.
The model file names no subsystems; reactions are grouped by the subsystem or pathway that their identifiers have in BiGG, VMH, KEGG or MetaCyc, so a group may be only a fragment of its pathway.

reaction | equation | compartment | EC | gene rule | PMID
rxn04673 | 1-4-Dihydroxy-2-naphthoate + Phytyl diphosphate => CO2 + PPi + 2 H+ + Demethylphylloquinone | cytosol_0 | 2.5.1.- | NP_717517.1 | -
L-Tyrosine:2-oxoglutarate aminotransferase | 2-Oxoglutarate + L-Tyrosine <=> L-Glutamate + p-hydroxyphenylpyruvate | cytosol_0 | 2.6.1.1, 2.6.1.5, 2.6.1.57 | (SO2406 or SO2350 or SO2282) or SO2350 or (SO2072 and unknown gene) | -
4 Hydroxyphenylpyruvate oxygen oxidoreductase hydroxylating decarboxylating | O2 + p-hydroxyphenylpyruvate <=> CO2 + Homogentisate | cytosol_0 | 1.13.11.27 | (SO1962 or NP_717569.1) or (SO1962 or NP_717569.1) | -
chorismate pyruvate-lyase (4-hydroxybenzoate-forming) | Chorismate => Pyruvate + 4-Hydroxybenzoate | cytosol_0 | 4.1.3.40 | SO0131 | -
solanesyl-diphosphate:4-hydroxybenzoate nonaprenyltransferase | 4-Hydroxybenzoate + Solanesyl diphosphate <=> PPi + H+ + Nonaprenyl-4-hydroxybenzoate | cytosol_0 | 2.5.1.39 | SO0468 | -
all trans octaprenyl diphosphate 4 hydroxybenzoate 3 octaprenyltransferase | 4-Hydroxybenzoate + Farnesylfarnesylgeraniol => PPi + H+ + 3-Octaprenyl-4-hydroxybenzoate | cytosol_0 | 2.5.1.-, 2.5.1.39 | SO0468 | -
3 octaprenyl 4 hydroxybenzoate carboxy lyase | H+ + 3-Octaprenyl-4-hydroxybenzoate => CO2 + 2-Octaprenylphenol | cytosol_0 | 4.1.1.- | SO0506 or SO3804 | -
rxn03394 | NADPH + O2 + H+ + 2-Octaprenylphenol => H2O + NADP + 2-Octaprenyl-6-hydroxyphenol | cytosol_0 | 1.14.13.- | SO4201 | -
S adenosyl L methionine 3 all trans octaprenylbenzene 1 2 diol 2 O methyltransferase | S-Adenosyl-L-methionine + 2-Octaprenyl-6-hydroxyphenol <=> S-Adenosyl-homocysteine + H+ + 2-Octaprenyl-6-methoxyphenol | cytosol_0 | 2.1.1.222 | SO2413 | -
3-demethylubiquinone-9 3-o-methyltransferase | S-Adenosyl-L-methionine + 2-Octaprenyl-3-methyl-5-hydroxy-6-methoxy-1,4-benzoquinone <=> S-Adenosyl-homocysteine + H+ + Ubiquinone-8 | cytosol_0 | 2.1.1.64 | SO2413 | -
Chorismate hydroxymutase | Chorismate <=> Isochorismate | cytosol_0 | 5.4.4.2, 5.4.99.6 | SO4713 or SO4713 | -
2 succinyl 5 enolpyruvyl 6 hydroxy 3 cyclohexene 1 carboxylate synthase | 2-Oxoglutarate + H+ + Isochorismate => CO2 + 2-Succinyl-5-enolpyruvyl-6-hydroxy-3-cyclohexene-1-carboxylate | cytosol_0 | 2.2.1.9 | SO4573 | -
2-succinyl-6-hydroxy-2,4-cyclohexadiene-1-carboxylate synthase | 2-Succinyl-5-enolpyruvyl-6-hydroxy-3-cyclohexene-1-carboxylate => Pyruvate + SHCHC | cytosol_0 | 4.2.99.20 | NP_720090.1 or SO4574 | -
1R 6R 6 hydroxy 2 succinylcyclohexa 2 4 diene 1 carboxylate hydrolyase 2 succinylbenzoate forming | SHCHC => H2O + Succinylbenzoate | cytosol_0 | 4.2.1.113 | SO4575 | -
O-Succinylbenzoate:CoA ligase (AMP-forming) | ATP + CoA + Succinylbenzoate => PPi + AMP + H+ + Succinylbenzoyl-CoA | cytosol_0 | 6.2.1.26 | SO4576 | -
4 2 carboxyphenyl 4 oxobutanoyl CoA dehydratase cyclizing | H+ + Succinylbenzoyl-CoA => H2O + 1,4-Dihydroxy-2-naphthoyl-CoA | cytosol_0 | 4.1.3.36 | SO4739 or SO1893 | -
rxn03397_c0 | 2-Octaprenyl-6-methoxy-1,4-benzoquinone + S-Adenosyl-L-methionine => S-Adenosyl-homocysteine + 2-Octaprenyl-3-methyl-6-methoxy-1,4-benzoquinone + H+ | cytosol_0 | 2.1.1.201 | unknown gene | -
2 Octaprenyl 3 methyl 6 methoxy 1 4 benzoquinone NADPH2 oxygen oxidoreductase | NADPH + O2 + H+ + 2-Octaprenyl-3-methyl-6-methoxy-1,4-benzoquinone => H2O + NADP + 2-Octaprenyl-3-methyl-5-hydroxy-6-methoxy-1,4-benzoquinone | cytosol_0 | 1.14.13.- | SO1183 | -

Genes: NP_717517.1, SO2413, SO0468, NP_720090.1, SO4574, SO2406, SO2350, SO2282, SO2072, SO0131, SO1183, SO1962, NP_717569.1, SO0506, SO3804, SO4573, SO4739, SO1893, SO4201, SO4576, SO4713, SO4575

Subsystem: Ubiquinone and other terpenoid-quinone biosynthesis